749551.3 (emmamglass/ProbioticsAndWomensHealth): Fatty Acid Degradation
Organism: Centipeda artemidis F0399
3 reactions and 4 genes.
The model file names no subsystems; reactions are grouped by the subsystem or pathway that their identifiers have in BiGG, VMH, KEGG or MetaCyc, so a group may be only a fragment of its pathway.
Identifiers like bxe:Bxe_C1266 are KEGG genes, often of other species, which seem to stand in for this genome's matching genes.

- 1-Alcohol + NAD <-> RCHO + NADH + H+ in the cytosol. primary_alcohol:NAD+ oxidoreductase (EC 1.1.1.1, 1.1.1.71), encoded by bxe:Bxe_C1266 or bxe:Bxe_B1066.
- H2O + NAD + RCHO <-> Fatty acid + NADH + 2 H+ in the cytosol. Aldehyde:NAD+ oxidoreductase (EC 1.2.1.3, 1.2.1.5), encoded by mas:Mahau_2111.
- Crotonyl-CoA + H2O <-> (S)-3-Hydroxybutyryl-CoA in the cytosol. Probable Enoyl-Coa Hydratase/Isomerase (EC 4.2.1.-, 4.2.1.17, 4.2.1.55), encoded by pir:VN12_13235.

Genes: bxe:Bxe_C1266, bxe:Bxe_B1066, pir:VN12_13235, mas:Mahau_2111